# Biosynthesis of siderophore group nonribosomal peptides - Vibrio cholerae O1 El Tor N16961
KEGG pathway vch01053
Organism: Vibrio cholerae O1 El Tor N16961 (Prokaryotes > Bacteria > other Gammaproteobacteria > Vibrio)
Projected from a reference pathway through KEGG orthologs, so not all of it need apply to this organism.
Class: Metabolism > Metabolism of terpenoids and polyketides

Reactions:
- Chorismate <=> Isochorismate (R01717, EC 5.4.4.2). Catalysed by isochorismate synthase: VC_0773; menaquinone-specific isochorismate synthase: VC_1976.
- Isochorismate => (2S,3S)-2,3-Dihydro-2,3-dihydroxybenzoate. Isochorismate + H2O <=> (2S,3S)-2,3-Dihydro-2,3-dihydroxybenzoate + Pyruvate (R03037, EC 3.3.2.1). Catalysed by bifunctional isochorismate lyase / aryl carrier protein: VC_0771.
- (2S,3S)-2,3-Dihydro-2,3-dihydroxybenzoate => 2,3-Dihydroxybenzoate. (2S,3S)-2,3-Dihydro-2,3-dihydroxybenzoate + NAD+ <=> 2,3-Dihydroxybenzoate + NADH + H+ (R01505, EC 1.3.1.28). Catalysed by 2,3-dihydro-2,3-dihydroxybenzoate dehydrogenase: VC_0774.
- 2,3-Dihydroxybenzoate => Enterochelin. 6 ATP + 3 2,3-Dihydroxybenzoate + 3 L-Serine <=> Enterochelin + 6 AMP + 6 Diphosphate (R07644, EC 6.3.2.14). Catalysed by bifunctional isochorismate lyase / aryl carrier protein: VC_0771; enterobactin synthetase component D / holo-[acyl-carrier protein] synthase: VC_0780; 2,3-dihydroxybenzoate---[aryl-carrier protein] ligase: VC_0772; L-serine---[L-seryl-carrier protein] ligase: VC_1579.

Other genes on the map:
- /: holo-[acyl-carrier protein] synthase [EC:6.3.2.14 2.7.8.7]
- VC_0775: vibriobactin synthesis protein, putative [K04778]

Compounds on the reference map, across all species:
Citrate; 2,3-Dihydroxybenzoate; 3,4-Dihydroxybenzoate; Chorismate; Spermidine; Salicylate; Isochorismate; 3-Dehydroshikimate; (2S,3S)-2,3-Dihydro-2,3-dihydroxybenzoate; Enterochelin; Vibriobactin; Pyochelin; Yersiniabactin; Mycobactin S; Corynebactin; Myxochelin A; Myxochelin B; 3,4-Dihydroxybenzoyl-[aryl-carrier protein]; (3,4-Dihydroxybenzoyl)adenylate; N-Citryl-spermidine; N1-(3,4-Dihydroxybenzoyl)-N8-citryl spermidine; N8,N'8-Citryl-bis(spermidine); N1-(3,4-Dihydroxybenzoyl)-N8,N'8-citryl-bis(spermidine); Petrobactin

Related pathways:
- Phenylalanine, tyrosine and tryptophan biosynthesis
